Pathway: Microbial metabolism in diverse environments - Thauera humireducens Piv1 (part 3 of 3)
KEGG pathway thau01120
Organism: Thauera humireducens Piv1 (Prokaryotes > Bacteria > Betaproteobacteria > Thauera)
Derived from the reference map by orthology, which does not show that the pathway is active here.

Further reactions
  Ethanol <=> Acetaldehyde. Ethanol + NAD+ <=> Acetaldehyde + NADH + H+ (R00754, EC 1.1.1.1). Catalysed by S-(hydroxymethyl)glutathione dehydrogenase / alcohol dehydrogenase: frmA; alcohol dehydrogenase, propanol-preferring: C4PIVTH_3795, C4PIVTH_3796; alcohol / (R,R)-butanediol / aldehyde dehydrogenase: adh.
  D-Fructose 1-phosphate <=> Glycerone phosphate. D-Fructose 1-phosphate <=> Glycerone phosphate + D-Glyceraldehyde (R02568, EC 4.1.2.13). Catalysed by fructose-bisphosphate aldolase, class II: cbbAP, cbbA.
  beta-D-Glucose <=> beta-D-Glucose 6-phosphate. ATP + beta-D-Glucose <=> ADP + beta-D-Glucose 6-phosphate (R01600, EC 2.7.1.2). Catalysed by glucokinase: glk (C4PIVTH_3571).
  alpha-D-Glucose <=> alpha-D-Glucose 6-phosphate. ATP + alpha-D-Glucose <=> ADP + alpha-D-Glucose 6-phosphate (R01786, EC 2.7.1.2). Catalysed by glucokinase: glk.
  D-Glucose 1-phosphate <=> alpha-D-Glucose 6-phosphate (R00959, EC 5.4.2.2). Catalysed by phosphoglucomutase: pgm (C4PIVTH_3567); phosphomannomutase / phosphoglucomutase: algC (C4PIVTH_0360).
  Butanal <=> Butanoyl-CoA. Butanal + CoA + NAD+ <=> Butanoyl-CoA + NADH + H+ (R01172, EC 1.2.1.10, 1.2.1.87). Catalysed by acetaldehyde/propanal dehydrogenase: mhpF.
  Butanoyl-CoA <=> Crotonoyl-CoA. Butanoyl-CoA + FAD <=> FADH2 + Crotonoyl-CoA (R01175, EC 1.3.8.1). Catalysed by butyryl-CoA dehydrogenase: mmgC (C4PIVTH_0888).
  Benzoyl phosphate <=> Benzoate. Benzoyl phosphate + H2O <=> Benzoate + Orthophosphate (R01421, EC 3.6.1.7). Catalysed by acylphosphatase: acyP (C4PIVTH_2232).
  (25S)-3-Oxocholest-4-en-26-oyl-CoA <=> 3-Oxocholest-4,24-dien-26-oyl-CoA. (25S)-3-Oxocholest-4-en-26-oyl-CoA + Acceptor <=> 3-Oxocholest-4,24-dien-26-oyl-CoA + Reduced acceptor (R13463, EC 1.3.99.-). Catalysed by 3-oxocholest-4-en-26-oyl-CoA dehydrogenase alpha subunit: fadE (C4PIVTH_4270); 3-oxocholest-4-en-26-oyl-CoA dehydrogenase beta subunit: C4PIVTH_4273.
  L-Homoserine <=> O-Phospho-L-homoserine. ATP + L-Homoserine <=> ADP + O-Phospho-L-homoserine (R01771, EC 2.7.1.39). Catalysed by phosphoserine / homoserine phosphotransferase: thrH; homoserine kinase type II: thrB (C4PIVTH_1588).
  O-Phospho-L-homoserine <=> L-Threonine. O-Phospho-L-homoserine + H2O <=> L-Threonine + Orthophosphate (R01466, EC 4.2.3.1). Catalysed by threonine synthase: thrC (C4PIVTH_3882).
  L-Threonine <=> Glycine. L-Threonine <=> Glycine + Acetaldehyde (R00751, EC 4.1.2.48). Catalysed by threonine aldolase: ltaE (C4PIVTH_2814).
  L-Homoserine <=> L-Aspartate 4-semialdehyde. L-Homoserine + NAD+ <=> L-Aspartate 4-semialdehyde + NADH + H+ (R01773, EC 1.1.1.3). Catalysed by homoserine dehydrogenase: hom (C4PIVTH_3887).
  L-Homoserine <=> L-Aspartate 4-semialdehyde. L-Homoserine + NADP+ <=> L-Aspartate 4-semialdehyde + NADPH + H+ (R01775, EC 1.1.1.3). Catalysed by homoserine dehydrogenase: hom.
  L-Homoserine <=> O-Succinyl-L-homoserine. Succinyl-CoA + L-Homoserine <=> CoA + O-Succinyl-L-homoserine (R01777, EC 2.3.1.46). Catalysed by homoserine O-acetyltransferase/O-succinyltransferase: metXS (C4PIVTH_1250).
  Testosterone <=> Androstenedione. Testosterone + NAD+ <=> Androstenedione + NADH + H+ (R01836, EC 1.1.1.51). Catalysed by 3(or 17)beta-hydroxysteroid dehydrogenase: C4PIVTH_4327.
  Androstenedione <=> Androsta-1,4-diene-3,17-dione. Androstenedione + Acceptor <=> Androsta-1,4-diene-3,17-dione + Reduced acceptor (R09884, EC 1.3.99.4). Catalysed by 3-oxosteroid 1-dehydrogenase: C4PIVTH_4326.
  Androsta-1,4-diene-3,17-dione <=> 9alpha-Hydroxyandrosta-1,4-diene-3,17-dione. Androsta-1,4-diene-3,17-dione + 2 Reduced ferredoxin + 2 H+ + Oxygen <=> 9alpha-Hydroxyandrosta-1,4-diene-3,17-dione + 2 Oxidized ferredoxin + H2O (R09860, EC 1.14.15.30). Catalysed by 3-ketosteroid 9alpha-monooxygenase subunit A: C4PIVTH_4177; 3-ketosteroid 9alpha-monooxygenase subunit B: kshB (C4PIVTH_4166).
  3-Hydroxy-9,10-secoandrosta-1,3,5(10)-triene-9,17-dione <=> 3,4-Dihydroxy-9,10-secoandrosta-1,3,5(10)-triene-9,17-dione. 3-Hydroxy-9,10-secoandrosta-1,3,5(10)-triene-9,17-dione + Reduced FMN + Oxygen <=> 3,4-Dihydroxy-9,10-secoandrosta-1,3,5(10)-triene-9,17-dione + FMN + H2O (R09819, EC 1.14.14.12). Catalysed by 3-hydroxy-9,10-secoandrosta-1,3,5(10)-triene-9,17-dione monooxygenase: C4PIVTH_4167.
  3,4-Dihydroxy-9,10-secoandrosta-1,3,5(10)-triene-9,17-dione <=> 3-Hydroxy-5,9,17-trioxo-4,5:9,10-disecoandrosta-1(10),2-dien-4-oate. 3,4-Dihydroxy-9,10-secoandrosta-1,3,5(10)-triene-9,17-dione + Oxygen <=> 3-Hydroxy-5,9,17-trioxo-4,5:9,10-disecoandrosta-1(10),2-dien-4-oate (R04597, EC 1.13.11.25). Catalysed by 3,4-dihydroxy-9,10-secoandrosta-1,3,5(10)-triene-9,17-dione 4,5-dioxygenase: hsaC (C4PIVTH_4232).
  Links 3-Hydroxy-5,9,17-trioxo-4,5:9,10-disecoandrosta-1(10),2-dien-4-oate and 3-[(3aS,4S,7aS)-7a-Methyl-1,5-dioxo-octahydro-1H-inden-4-yl]propanoate. 3-Hydroxy-5,9,17-trioxo-4,5:9,10-disecoandrosta-1(10),2-dien-4-oate + H2O <=> 3-[(3aS,4S,7aS)-7a-Methyl-1,5-dioxo-octahydro-1H-inden-4-yl]propanoate + (2Z,4Z)-2-Hydroxyhexa-2,4-dienoate (R09883, EC 3.7.1.17). Catalysed by 4,5:9,10-diseco-3-hydroxy-5,9,17-trioxoandrosta-1(10),2-diene-4-oate hydrolase: C4PIVTH_4256.
  3-[(3aS,4S,7aS)-7a-Methyl-1,5-dioxo-octahydro-1H-inden-4-yl]propanoate <=> 3-[(3aS,4S,7aS)-7a-Methyl-1,5-dioxo-octahydro-1H-inden-4-yl]propanoyl-CoA. ATP + 3-[(3aS,4S,7aS)-7a-Methyl-1,5-dioxo-octahydro-1H-inden-4-yl]propanoate + CoA <=> AMP + Diphosphate + 3-[(3aS,4S,7aS)-7a-Methyl-1,5-dioxo-octahydro-1H-inden-4-yl]propanoyl-CoA (R10769, EC 6.2.1.41). Catalysed by HIP---CoA ligase: fadD (C4PIVTH_4328).
  3-[(3aS,4S,7aS)-7a-Methyl-1,5-dioxo-octahydro-1H-inden-4-yl]propanoyl-CoA <=> 3-[(3aS,4S,5R,7aS)-5-Hydroxy-7a-methyl-1-oxooctahydro-1H-inden-4-yl]propanoyl-CoA (R13475, EC 1.1.-.-). Catalysed by hydroxylacyl dehydrogenase: C4PIVTH_4183.
  Testosterone <=> Androstenedione. Testosterone + NADP+ <=> Androstenedione + NADPH + H+ (R01838, EC 1.1.1.51). Catalysed by 3(or 17)beta-hydroxysteroid dehydrogenase: C4PIVTH_4327.
  Trimethylamine N-oxide <=> Trimethylamine. Trimethylamine + 2 Ferricytochrome c + H2O <=> Trimethylamine N-oxide + 2 Ferrocytochrome c + 2 H+ (R02560, EC 1.7.2.3). Catalysed by trimethylamine-N-oxide reductase (cytochrome c): torA (C4PIVTH_3812); trimethylamine-N-oxide reductase (cytochrome c): dorA (C4PIVTH_2444).
  N-Succinyl-LL-2,6-diaminoheptanedioate <=> LL-2,6-Diaminoheptanedioate. N-Succinyl-LL-2,6-diaminoheptanedioate + H2O <=> Succinate + LL-2,6-Diaminoheptanedioate (R02734, EC 3.5.1.18). Catalysed by succinyl-diaminopimelate desuccinylase: dapE (C4PIVTH_3763).
  LL-2,6-Diaminoheptanedioate <=> meso-2,6-Diaminoheptanedioate (R02735, EC 5.1.1.7). Catalysed by diaminopimelate epimerase: dapF (C4PIVTH_1558).
  meso-2,6-Diaminoheptanedioate <=> L-Lysine. meso-2,6-Diaminoheptanedioate <=> L-Lysine + CO2 (R00451, EC 4.1.1.20). Catalysed by diaminopimelate decarboxylase: lysA (C4PIVTH_0725), C4PIVTH_2092.
  L-Fuculose 1-phosphate <=> (S)-Lactaldehyde + Glycerone phosphate. L-Fuculose 1-phosphate <=> Glycerone phosphate + (S)-Lactaldehyde (R02262, EC 4.1.2.17). Catalysed by L-fuculose-phosphate aldolase: ald (C4PIVTH_2043).
  3-Hydroxy-3-(4-methylpent-3-en-1-yl)glutaryl-CoA <=> 7-Methyl-3-oxo-6-octenoyl-CoA. 3-Hydroxy-3-(4-methylpent-3-en-1-yl)glutaryl-CoA <=> 7-Methyl-3-oxo-6-octenoyl-CoA + Acetate (R08090, EC 4.1.3.4). Catalysed by hydroxymethylglutaryl-CoA lyase: liuE (C4PIVTH_0808).
  7-Methyl-3-oxo-6-octenoyl-CoA <=> 5-Methylhex-4-enoyl-CoA + Acetyl-CoA. 7-Methyl-3-oxo-6-octenoyl-CoA + CoA <=> 5-Methylhex-4-enoyl-CoA + Acetyl-CoA (R08091, EC 2.3.1.16). Catalysed by acetyl-CoA acyltransferase: fadA, paaJ.
  (2E)-5-Methylhexa-2,4-dienoyl-CoA <=> 3-Hydroxy-5-methylhex-4-enoyl-CoA. (2E)-5-Methylhexa-2,4-dienoyl-CoA + H2O <=> 3-Hydroxy-5-methylhex-4-enoyl-CoA (R08093, EC 4.2.1.17). Catalysed by enoyl-CoA hydratase: paaF; 3-hydroxyacyl-CoA dehydrogenase / enoyl-CoA hydratase / 3-hydroxybutyryl-CoA epimerase: C4PIVTH_0750.
  3-Hydroxy-5-methylhex-4-enoyl-CoA <=> 5-Methyl-3-oxo-4-hexenoyl-CoA. 3-Hydroxy-5-methylhex-4-enoyl-CoA + NAD+ <=> 5-Methyl-3-oxo-4-hexenoyl-CoA + NADH + H+ (R08094, EC 1.1.1.35). Catalysed by 3-hydroxyacyl-CoA dehydrogenase / enoyl-CoA hydratase / 3-hydroxybutyryl-CoA epimerase: C4PIVTH_0750.
  5-Methyl-3-oxo-4-hexenoyl-CoA <=> 3-Methylcrotonyl-CoA. 5-Methyl-3-oxo-4-hexenoyl-CoA + CoA <=> 3-Methylcrotonyl-CoA + Acetyl-CoA (R08095, EC 2.3.1.16). Catalysed by acetyl-CoA acyltransferase: fadA, paaJ.
  O-Phospho-L-serine <=> 3-Phosphonooxypyruvate. O-Phospho-L-serine + 2-Oxoglutarate <=> 3-Phosphonooxypyruvate + L-Glutamate (R04173, EC 2.6.1.52). Catalysed by phosphoserine aminotransferase: serC (C4PIVTH_0158).
  2,3,4,5-Tetrahydrodipicolinate <=> (2S,4S)-4-Hydroxy-2,3,4,5-tetrahydrodipicolinate. 2,3,4,5-Tetrahydrodipicolinate + NAD+ + H2O <=> (2S,4S)-4-Hydroxy-2,3,4,5-tetrahydrodipicolinate + NADH + H+ (R04198, EC 1.17.1.8). Catalysed by 4-hydroxy-tetrahydrodipicolinate reductase: dapB (C4PIVTH_2848).
  2,3,4,5-Tetrahydrodipicolinate <=> (2S,4S)-4-Hydroxy-2,3,4,5-tetrahydrodipicolinate. 2,3,4,5-Tetrahydrodipicolinate + NADP+ + H2O <=> (2S,4S)-4-Hydroxy-2,3,4,5-tetrahydrodipicolinate + NADPH + H+ (R04199, EC 1.17.1.8). Catalysed by 4-hydroxy-tetrahydrodipicolinate reductase: dapB.
  Protoanemonin <=> cis-Acetylacrylate. Protoanemonin + H2O <=> cis-Acetylacrylate (R05510, EC 3.1.1.45). Catalysed by carboxymethylenebutenolidase: ysgA (C4PIVTH_0789).
  2-Hydroxy-2-hydropyrone-4,6-dicarboxylate <=> 2-Pyrone-4,6-dicarboxylate. 2-Hydroxy-2-hydropyrone-4,6-dicarboxylate + NAD+ <=> 2-Pyrone-4,6-dicarboxylate + NADH + H+ (R04278, EC 1.1.1.312). Catalysed by 2-hydroxy-4-carboxymuconate semialdehyde hemiacetal dehydrogenase: ligC.
  2-Pyrone-4,6-dicarboxylate <=> (1E)-4-Oxobut-1-ene-1,2,4-tricarboxylate. 2-Pyrone-4,6-dicarboxylate + H2O <=> (1E)-4-Oxobut-1-ene-1,2,4-tricarboxylate (R04277, EC 3.1.1.57). Catalysed by 2-pyrone-4,6-dicarboxylate lactonase: pmdD (C4PIVTH_0882).
  2-Hydroxy-2-hydropyrone-4,6-dicarboxylate <=> 2-Pyrone-4,6-dicarboxylate. 2-Hydroxy-2-hydropyrone-4,6-dicarboxylate + NADP+ <=> 2-Pyrone-4,6-dicarboxylate + NADPH + H+ (R04279, EC 1.1.1.312). Catalysed by 2-hydroxy-4-carboxymuconate semialdehyde hemiacetal dehydrogenase: ligC.
  2,3,4,5-Tetrahydrodipicolinate <=> N-Succinyl-2-L-amino-6-oxoheptanedioate. Succinyl-CoA + 2,3,4,5-Tetrahydrodipicolinate + H2O <=> CoA + N-Succinyl-2-L-amino-6-oxoheptanedioate (R04365, EC 2.3.1.117). Catalysed by 2,3,4,5-tetrahydropyridine-2,6-dicarboxylate N-succinyltransferase: dapD (C4PIVTH_3761).
  N-Succinyl-LL-2,6-diaminoheptanedioate <=> N-Succinyl-2-L-amino-6-oxoheptanedioate. N-Succinyl-LL-2,6-diaminoheptanedioate + 2-Oxoglutarate <=> N-Succinyl-2-L-amino-6-oxoheptanedioate + L-Glutamate (R04475, EC 2.6.1.17). Catalysed by acetylornithine/N-succinyldiaminopimelate aminotransferase: argD (C4PIVTH_3428); N-succinyldiaminopimelate aminotransferase: C4PIVTH_3760.
  4-Carboxy-4-hydroxy-2-oxoadipate <=> (1E,3E)-4-Hydroxybuta-1,3-diene-1,2,4-tricarboxylate. 4-Carboxy-4-hydroxy-2-oxoadipate <=> (1E)-4-Oxobut-1-ene-1,2,4-tricarboxylate + H2O (R04478, EC 4.2.1.83). Catalysed by 4-oxalmesaconate hydratase: ligJ (C4PIVTH_0884).
  (1E,3E)-4-Hydroxybuta-1,3-diene-1,2,4-tricarboxylate <=> (1E)-4-Oxobut-1-ene-1,2,4-tricarboxylate. (1E)-4-Oxobut-1-ene-1,2,4-tricarboxylate <=> (1E,3E)-4-Hydroxybuta-1,3-diene-1,2,4-tricarboxylate (R07839, EC 5.3.2.8). Catalysed by 4-oxalomesaconate tautomerase: ligU (C4PIVTH_0885).
  cis-4-Carboxymethylenebut-2-en-4-olide <=> 2-Maleylacetate. cis-4-Carboxymethylenebut-2-en-4-olide + H2O <=> 2-Maleylacetate (R03893, EC 3.1.1.45). Catalysed by carboxymethylenebutenolidase: ysgA.
  3-Sulfocatechol <=> 2-Hydroxymuconate. 3-Sulfocatechol + Oxygen + H2O <=> 2-Hydroxymuconate + Sulfite (R07795, EC 1.13.11.2). Catalysed by catechol 2,3-dioxygenase: xylE.
  Ethanol <=> Acetaldehyde. Ethanol + 2 Ferricytochrome c <=> 2 Ferrocytochrome c + Acetaldehyde + 2 H+ (R05198, EC 1.1.2.8). Catalysed by alcohol dehydrogenase (cytochrome c): exaA (C4PIVTH_2458).
  2-Chloroethanol <=> Chloroacetaldehyde. 2-Chloroethanol + 2 Ferricytochrome c <=> Chloroacetaldehyde + 2 Ferrocytochrome c + 2 H+ (R05285, EC 1.1.2.8). Catalysed by alcohol dehydrogenase (cytochrome c): exaA.
  trans-3-Chloro-2-propene-1-ol <=> trans-3-Chloroallyl aldehyde. trans-3-Chloro-2-propene-1-ol + NAD+ <=> trans-3-Chloroallyl aldehyde + NADH + H+ (R05233, EC 1.1.1.1). Catalysed by S-(hydroxymethyl)glutathione dehydrogenase / alcohol dehydrogenase: frmA; alcohol dehydrogenase, propanol-preferring: C4PIVTH_3795, C4PIVTH_3796.
  cis-3-Chloro-2-propene-1-ol <=> cis-3-Chloroallyl aldehyde. cis-3-Chloro-2-propene-1-ol + NAD+ <=> cis-3-Chloroallyl aldehyde + NADH + H+ (R05234, EC 1.1.1.1). Catalysed by S-(hydroxymethyl)glutathione dehydrogenase / alcohol dehydrogenase: frmA; alcohol dehydrogenase, propanol-preferring: C4PIVTH_3795, C4PIVTH_3796.
  3-Vinylcatechol <=> 2-Hydroxy-6-oxoocta-2,4,7-trienoate. 3-Vinylcatechol + Oxygen <=> 2-Hydroxy-6-oxoocta-2,4,7-trienoate (R05404, EC 1.13.11.2). Catalysed by catechol 2,3-dioxygenase: xylE.
  2-Hydroxy-6-oxoocta-2,4,7-trienoate <=> 2-Hydroxy-2,4-pentadienoate + Acrylic acid. 2-Hydroxy-6-oxoocta-2,4,7-trienoate + H2O <=> 2-Hydroxy-2,4-pentadienoate + Acrylic acid (R05362, EC 3.7.1.9). Catalysed by 2-hydroxymuconate-semialdehyde hydrolase: dmpD.
  Phenylacetaldehyde <=> Phenylacetic acid. Phenylacetaldehyde + NAD+ + H2O <=> Phenylacetic acid + NADH + H+ (R02536, EC 1.2.1.39). Catalysed by phenylacetaldehyde dehydrogenase: dhaS (C4PIVTH_0795).
  Benzoylacetyl-CoA <=> Benzoyl-CoA. Benzoylacetyl-CoA + CoA <=> Benzoyl-CoA + Acetyl-CoA (R05506, EC 2.3.1.16). Catalysed by acetyl-CoA acyltransferase: fadA, paaJ.
  Phenylpropanoate <=> cis-3-(Carboxy-ethyl)-3,5-cyclo-hexadiene-1,2-diol. Phenylpropanoate + Oxygen + NADH + H+ <=> cis-3-(Carboxy-ethyl)-3,5-cyclo-hexadiene-1,2-diol + NAD+ (R06782, EC 1.14.12.19). Catalysed by 3-phenylpropionate/trans-cinnamate dioxygenase ferredoxin component: hcaC.
  4-Chlorocatechol <=> 5-Chloro-2-hydroxymuconic semialdehyde. 4-Chlorocatechol + Oxygen <=> 5-Chloro-2-hydroxymuconic semialdehyde (R05406, EC 1.13.11.2). Catalysed by catechol 2,3-dioxygenase: xylE.
  Lactoyl-CoA <=> (S)-Lactate. Lactoyl-CoA + Acetate <=> (S)-Lactate + Acetyl-CoA (R05508, EC 2.8.3.1). Catalysed by propionate CoA-transferase: C4PIVTH_1151.
  cis-2-Chloro-4-carboxymethylenebut-2-en-1,4-olide <=> 2-Chloromaleylacetate. cis-2-Chloro-4-carboxymethylenebut-2-en-1,4-olide + H2O <=> 2-Chloromaleylacetate (R05511, EC 3.1.1.45). Catalysed by carboxymethylenebutenolidase: ysgA.
  trans-4-Carboxymethylenebut-2-en-4-olide <=> 2-Maleylacetate. trans-4-Carboxymethylenebut-2-en-4-olide + H2O <=> 2-Maleylacetate (R06838, EC 3.1.1.45). Catalysed by carboxymethylenebutenolidase: ysgA.
  2,5-Dichloro-carboxymethylenebut-2-en-4-olide <=> 2,5-Dichloro-4-oxohex-2-enedioate. 2,5-Dichloro-carboxymethylenebut-2-en-4-olide + H2O <=> 2,5-Dichloro-4-oxohex-2-enedioate (R06835, EC 3.1.1.45). Catalysed by carboxymethylenebutenolidase: ysgA.
  1-Hydroxymethylnaphthalene <=> 1-Naphthaldehyde. 1-Hydroxymethylnaphthalene + NAD+ <=> 1-Naphthaldehyde + NADH + H+ (R06917, EC 1.1.1.1). Catalysed by S-(hydroxymethyl)glutathione dehydrogenase / alcohol dehydrogenase: frmA; alcohol dehydrogenase, propanol-preferring: C4PIVTH_3795, C4PIVTH_3796.
  (2-Naphthyl)methanol <=> 2-Naphthaldehyde. (2-Naphthyl)methanol + NAD+ <=> 2-Naphthaldehyde + NADH + H+ (R06927, EC 1.1.1.1). Catalysed by S-(hydroxymethyl)glutathione dehydrogenase / alcohol dehydrogenase: frmA; alcohol dehydrogenase, propanol-preferring: C4PIVTH_3795, C4PIVTH_3796.
  2-Phenylacetamide <=> Phenylacetic acid. 2-Phenylacetamide + H2O <=> Phenylacetic acid + Ammonia (R02540, EC 3.5.1.4). Catalysed by amidase: amiE, C4PIVTH_4222.
  Benzamide <=> Benzoate. Benzamide + H2O <=> Benzoate + Ammonia (R05590, EC 3.5.1.4). Catalysed by amidase: amiE, C4PIVTH_4222.
  Trinitrotoluene <=> 4-Hydroxylamino-2,6-dinitrotoluene. Trinitrotoluene + 2 NADPH + 2 H+ <=> 4-Hydroxylamino-2,6-dinitrotoluene + 2 NADP+ + H2O (R08014, EC 1.-.-.-). Catalysed by N-ethylmaleimide reductase: nemA (C4PIVTH_4164).
  2,4-Diamino-6-nitrotoluene <=> 2,4-Diamino-6-hydroxylaminotoluene (R08034, EC 1.12.99.6). Catalysed by anaerobic carbon-monoxide dehydrogenase iron sulfur subunit: C4PIVTH_2477; uptake hydrogenase large subunit: C4PIVTH_1506.
  Trinitrotoluene <=> 4-Hydroxylamino-2,6-dinitrotoluene. Trinitrotoluene + 2 NADH + 2 H+ <=> 4-Hydroxylamino-2,6-dinitrotoluene + 2 NAD+ + H2O (R08017, EC 1.-.-.-). Catalysed by N-ethylmaleimide reductase: nemA.
  Trinitrotoluene <=> 2-Hydroxylamino-4,6-dinitrotoluene. Trinitrotoluene + 2 NADH + 2 H+ <=> 2-Hydroxylamino-4,6-dinitrotoluene + 2 NAD+ + H2O (R08042, EC 1.-.-.-). Catalysed by N-ethylmaleimide reductase: nemA.
  5-Fluoromuconolactone <=> 2-Maleylacetate. 5-Fluoromuconolactone + H2O <=> 2-Maleylacetate + Hydrofluoric acid (R08120, EC 3.1.1.45). Catalysed by carboxymethylenebutenolidase: ysgA.
  4-Fluoromuconolactone <=> 2-Maleylacetate. 4-Fluoromuconolactone + H2O <=> 2-Maleylacetate + Hydrofluoric acid (R08121, EC 3.1.1.45). Catalysed by carboxymethylenebutenolidase: ysgA.
  2,3,5-Trichlorodienelactone <=> 2,3,5-Trichloromaleylacetate. 2,3,5-Trichlorodienelactone + H2O <=> 2,3,5-Trichloromaleylacetate (R09136, EC 3.1.1.45). Catalysed by carboxymethylenebutenolidase: ysgA.
  3-Chloro-2-methyldienelactone <=> 3-Chloro-2-methylmaleylacetate. 3-Chloro-2-methyldienelactone + H2O <=> 3-Chloro-2-methylmaleylacetate (R09220, EC 3.1.1.45). Catalysed by carboxymethylenebutenolidase: ysgA.
  2-Chloro-5-methyl-cis-dienelactone <=> 2-Chloro-5-methylmaleylacetate. 2-Chloro-5-methyl-cis-dienelactone + H2O <=> 2-Chloro-5-methylmaleylacetate (R09222, EC 3.1.1.45). Catalysed by carboxymethylenebutenolidase: ysgA.
  3-O-Methylgallate <=> 2-Pyrone-4,6-dicarboxylate. 3-O-Methylgallate + Oxygen <=> 2-Pyrone-4,6-dicarboxylate + Methanol (R04280, EC 1.13.11.8). Catalysed by protocatechuate 4,5-dioxygenase, alpha chain: C4PIVTH_0865, C4PIVTH_0881; protocatechuate 4,5-dioxygenase, beta chain: ligB.
  Gallate <=> (1E)-4-Oxobut-1-ene-1,2,4-tricarboxylate. Gallate + Oxygen <=> (1E)-4-Oxobut-1-ene-1,2,4-tricarboxylate (R09565, EC 1.13.11.57, 1.13.11.8). Catalysed by gallate dioxygenase: C4PIVTH_1488; protocatechuate 4,5-dioxygenase, alpha chain: C4PIVTH_0865, C4PIVTH_0881; protocatechuate 4,5-dioxygenase, beta chain: ligB.
  3-O-Methylgallate <=> 4-Carboxy-2-hydroxy-6-methoxy-6-oxohexa-2,4-dienoate. 3-O-Methylgallate + Oxygen <=> 4-Carboxy-2-hydroxy-6-methoxy-6-oxohexa-2,4-dienoate (R09272, EC 1.13.11.8). Catalysed by protocatechuate 4,5-dioxygenase, alpha chain: C4PIVTH_0865, C4PIVTH_0881; protocatechuate 4,5-dioxygenase, beta chain: ligB.
  Methanesulfonic acid <=> Sulfite. Methanesulfonic acid + NADH + H+ + Oxygen <=> Formaldehyde + NAD+ + Sulfite + H2O (R09513, EC 1.14.13.111). Catalysed by toluene monooxygenase system ferredoxin subunit: tmoC; toluene monooxygenase electron transfer component: C4PIVTH_0961, C4PIVTH_4374.
  Epiandrosterone <=> 5alpha-Androstane-3,17-dione. Epiandrosterone + NAD+ <=> 5alpha-Androstane-3,17-dione + NADH + H+ (R09956, EC 1.1.1.51). Catalysed by 3(or 17)beta-hydroxysteroid dehydrogenase: C4PIVTH_4327.
  Dehydroepiandrosterone <=> 5-Androstene-3,17-dione. Dehydroepiandrosterone + NAD+ <=> 5-Androstene-3,17-dione + NADH + H+ (R09957, EC 1.1.1.51). Catalysed by 3(or 17)beta-hydroxysteroid dehydrogenase: C4PIVTH_4327.
  Methanesulfonic acid <=> Sulfite. Methanesulfonic acid + Reduced FMN + Oxygen <=> FMN + Sulfite + H2O + Formaldehyde (R10206, EC 1.14.14.34, 1.14.14.5). Catalysed by FMN reductase: sfnF (C4PIVTH_3202); alkanesulfonate monooxygenase: ssuD (C4PIVTH_3187), ssuD (C4PIVTH_3201).
  2,4-Dimethylphenol <=> 4-Hydroxy-3-methylbenzaldehyde. 2,4-Dimethylphenol + 4 Oxidized azurin + H2O <=> 4-Hydroxy-3-methylbenzaldehyde + 4 Reduced azurin + 4 H+ (R11194, EC 1.17.9.1). Catalysed by 4-cresol dehydrogenase (hydroxylating) flavoprotein subunit: pchF, C4PIVTH_1038; 4-cresol dehydrogenase (hydroxylating) cytochrome subunit: pchC.
  4-Hydroxy-3-methylbenzaldehyde <=> 4-Hydroxy-3-methylbenzoate. 4-Hydroxy-3-methylbenzaldehyde + NADP+ + H2O <=> 4-Hydroxy-3-methylbenzoate + NADPH + H+ (R11195, EC 1.2.1.96). Catalysed by 4-hydroxybenzaldehyde dehydrogenase (NADP+): pchA.
  3,24-Dioxocholest-4-en-26-oyl-CoA <=> 3-Oxochol-4-en-24-oyl-CoA. 3,24-Dioxocholest-4-en-26-oyl-CoA + CoA <=> 3-Oxochol-4-en-24-oyl-CoA + Propanoyl-CoA (R13467, EC 2.3.1.16). Catalysed by acetyl-CoA acyltransferase: fadA, paaJ.
  3,22-Dioxochol-4-en-24-oyl-CoA <=> 3-Oxopregnene-20-carboxyl-CoA. 3,22-Dioxochol-4-en-24-oyl-CoA + CoA <=> 3-Oxopregnene-20-carboxyl-CoA + Acetyl-CoA (R13471, EC 2.3.1.16). Catalysed by acetyl-CoA acyltransferase: fadA, paaJ.
  3-Oxo-4,17-pregnadiene-20-carboxyl-CoA <=> 17-Hydroxy-3-oxo-4-pregnene-20-carboxyl-CoA. 3-Oxo-4,17-pregnadiene-20-carboxyl-CoA + H2O <=> 17-Hydroxy-3-oxo-4-pregnene-20-carboxyl-CoA (R13473, EC 4.2.1.-). Catalysed by 3-oxo-4,17-pregnadiene-20-carboxyl-CoA hydratase alpha subunit: C4PIVTH_4274; 3-oxo-4,17-pregnadiene-20-carboxyl-CoA hydratase beta subunit: C4PIVTH_4272.
  17-Hydroxy-3-oxo-4-pregnene-20-carboxyl-CoA <=> Androstenedione. 17-Hydroxy-3-oxo-4-pregnene-20-carboxyl-CoA <=> Androstenedione + Propanoyl-CoA (R13474, EC 4.1.3.-). Catalysed by 17-hydroxy-3-oxo-4-pregnene-20-carboxyl-CoA lyase: C4PIVTH_4271.
  (2E)-3-[(3aS,4S,5R,7aS)-5-Hydroxy-7a-methyl-1-oxooctahydro-1H-inden-4-yl]prop-2-enoyl-CoA <=> 3-[(3aS,4S,5R,7aS)-5-Hydroxy-7a-methyl-1-oxooctahydro-1H-inden-4-yl]-3-hydroxypropanoyl-CoA. (2E)-3-[(3aS,4S,5R,7aS)-5-Hydroxy-7a-methyl-1-oxooctahydro-1H-inden-4-yl]prop-2-enoyl-CoA + H2O <=> 3-[(3aS,4S,5R,7aS)-5-Hydroxy-7a-methyl-1-oxooctahydro-1H-inden-4-yl]-3-hydroxypropanoyl-CoA (R13477, EC 4.2.1.-). Catalysed by enoyl-CoA hydratase: htdZ (C4PIVTH_4182).
  3-[(3aS,4S,5R,7aS)-5-Hydroxy-7a-methyl-1-oxooctahydro-1H-inden-4-yl]-3-oxopropanoyl-CoA <=> (3aS,4S,5R,7aS)-5-Hydroxy-7a-methyl-1-oxooctahydro-1H-indene-4-carboxyl-CoA + Acetyl-CoA. 3-[(3aS,4S,5R,7aS)-5-Hydroxy-7a-methyl-1-oxooctahydro-1H-inden-4-yl]-3-oxopropanoyl-CoA + CoA <=> (3aS,4S,5R,7aS)-5-Hydroxy-7a-methyl-1-oxooctahydro-1H-indene-4-carboxyl-CoA + Acetyl-CoA (R13479, EC 2.3.1.16). Catalysed by acetyl-CoA acyltransferase: fadA, paaJ.
  (3aS,4S,5R,7aS)-5-Hydroxy-7a-methyl-1-oxooctahydro-1H-indene-4-carboxyl-CoA <=> (7aS)-7a-Methyl-1,5-dioxo-2,3,5,6,7,7a-hexahydro-1H-indene-4-carboxyl-CoA (R13480). Catalysed by hydroxylacyl dehydrogenase: C4PIVTH_4183; acyl-CoA dehydrogenase: C4PIVTH_4228.
  (3R)-2-(2-carboxyethyl)-3-methyl-6-oxocyclohex-1-ene-1-carboxyl-CoA <=> 9-Carboxy-6-methyl-3,7-dioxononanoyl-CoA. (3R)-2-(2-carboxyethyl)-3-methyl-6-oxocyclohex-1-ene-1-carboxyl-CoA + H2O <=> 9-Carboxy-6-methyl-3,7-dioxononanoyl-CoA (R13482, EC 4.1.-.-). Catalysed by COCHEA-CoA hydrolase alpha subunit: C4PIVTH_4231; COCHEA-CoA hydrolase beta subunit: C4PIVTH_4230.
  9-Carboxy-6-methyl-3,7-dioxononanoyl-CoA <=> 7-Carboxy-4-methyl-5-oxoheptanoyl-CoA. 9-Carboxy-6-methyl-3,7-dioxononanoyl-CoA + CoA <=> 7-Carboxy-4-methyl-5-oxoheptanoyl-CoA + Acetyl-CoA (R13483, EC 2.3.1.16). Catalysed by acetyl-CoA acyltransferase: fadA, paaJ.
  4-Nitrobenzoate <=> 4-Hydroxylaminobenzoate. 4-Nitrobenzoate + 2 NADPH + 2 H+ <=> 4-Hydroxylaminobenzoate + 2 NADP+ + H2O (R13557, EC 1.7.1.-). Catalysed by 4-nitrobenzoate reductase: nbzA (C4PIVTH_3622).

Other genes on the map
  C4PIVTH_1974: L-carnitine dehydratase/bile acid-inducible protein F [K01796; EC 5.1.99.4]
  C4PIVTH_3811: Cytochrome c-type protein [K03532]
  torD (C4PIVTH_3813): Chaperone protein TorD [K03533]
  fdx (C4PIVTH_3767): reduced ferredoxin [K04755]
  C4PIVTH_4180: Acyl-CoA dehydrogenase [K28221; EC 1.3.99.-]
  C4PIVTH_4179: Acyl-CoA dehydrogenase [K28222; EC 1.3.99.-]
  C4PIVTH_4223: Short chain dehydrogenase [K28225; EC 1.1.-.-]
  C4PIVTH_4227: putative enoyl-CoA hydratase EchA20 [K28227; EC 4.1.-.-]
  C4PIVTH_4226: Acyl-CoA dehydrogenase [K28230; EC 1.3.99.-]
  C4PIVTH_4225: Butyryl-CoA dehydrogenase [K28231; EC 1.3.99.-]
  echA (C4PIVTH_4229): Putative enoyl-CoA hydratase EchA13 [K28232; EC 4.2.1.-]

Modules complete in this genome
  Pentose phosphate pathway, non-oxidative phase, fructose-6P => ribose-5P (M00007)
  Denitrification, nitrate => nitrogen (M00529)
  Benzene degradation, benzene => catechol (M00548)
  Cymene degradation, p-cymene => p-cumate (M00419)
  Sulfur oxidation, SOX system, thiosulfate => sulfate (M00595)
  Catechol meta-cleavage, catechol => acetyl-CoA / 4-methylcatechol => propanoyl-CoA (M00569)
  Phosphate acetyltransferase-acetate kinase pathway, acetyl-CoA => acetate (M00579)
  CAM (Crassulacean acid metabolism), dark (M00168)
  Reductive pentose phosphate cycle (Calvin cycle) (M00165)
  Sulfide oxidation, sulfide => sulfur (M00985)
